AGORA2 Streptococcus agalactiae FSL S3 023: Transport, extracellular (part 3 of 3)
Organism: Streptococcus agalactiae FSL S3 023
474 reactions and 127 genes.

309. beta-glucuronidase reaction product export Nisoldipine (M5) (NSLDP_M5te)
   Nisoldipine (M5) [cytosol] => Nisoldipine (M5) [extracellular space]

310. transport of D-Glucuronate Norverapamil Glucuronide (NVERP_GLCt)
   Norverapamil Glucuronide [extracellular space] => Norverapamil Glucuronide [cytosol]
   Genes: 1154794.3.1586_58.peg

311. beta-glucuronidase reaction product export Norverapamil (NVERPte)
   Norverapamil [cytosol] => Norverapamil [extracellular space]

312. transport of D-Glucuronate N-Hydroxylated Phenacetin Glucuronide (N_OH_PHTN_GLCt)
   N-Hydroxylated Phenacetin Glucuronide [extracellular space] => N-Hydroxylated Phenacetin Glucuronide [cytosol]
   Genes: 1154794.3.1586_58.peg

313. beta-glucuronidase reaction product export N-Hydroxylated Phenacetin (N_OH_PHTNte)
   N-Hydroxylated Phenacetin [cytosol] => N-Hydroxylated Phenacetin [extracellular space]

314. O2 transport in via diffusion (O2t5i)
   O2 [extracellular space] => O2 [cytosol]

315. transport of D-Glucuronate O-Desmethylepigalantamine Glucuronide (ODSM_EGLTMN_GLCt)
   O-Desmethylepigalantamine Glucuronide [extracellular space] => O-Desmethylepigalantamine Glucuronide [cytosol]
   Genes: 1154794.3.1586_58.peg

316. beta-glucuronidase reaction product export O-Desmethylepigalantamine (ODSM_EGLTMNte)
   O-Desmethylepigalantamine [cytosol] => O-Desmethylepigalantamine [extracellular space]

317. transport of D-Glucuronate O-Desmethylgalantamine Glucuronide (ODSM_GLTMN_GLCt)
   O-Desmethylgalantamine Glucuronide [extracellular space] => O-Desmethylgalantamine Glucuronide [cytosol]
   Genes: 1154794.3.1586_58.peg

318. beta-glucuronidase reaction product export O-Desmethylgalantamine (ODSM_GLTMNte)
   O-Desmethylgalantamine [cytosol] => O-Desmethylgalantamine [extracellular space]

319. transport of D-Glucuronate Etravarine Monohydroxylated Glucuronide (M7) (OH_ETR_GLCt)
   Etravarine Monohydroxylated Glucuronide (M7) [extracellular space] => Etravarine Monohydroxylated Glucuronide (M7) [cytosol]
   Genes: 1154794.3.1586_58.peg

320. beta-glucuronidase reaction product export Etravarine Monohydroxylated (M1  M2  M3) (OH_ETRte)
   Etravarine Monohydroxylated (M1, M2, M3) [cytosol] => Etravarine Monohydroxylated (M1, M2, M3) [extracellular space]

321. transport of D-Glucuronate Phenobarbital O-Glucuronide (OH_PBL_GLCt)
   Phenobarbital O-Glucuronide [extracellular space] => Phenobarbital O-Glucuronide [cytosol]
   Genes: 1154794.3.1586_58.peg

322. beta-glucuronidase reaction product export P-Hydroxyphenobarbital (OH_PBLte)
   P-Hydroxyphenobarbital [cytosol] => P-Hydroxyphenobarbital [extracellular space]

323. L-phenylalanine reversible transport via proton symport (PHEt2r)
   H+ [extracellular space] + L-phenylalanine [extracellular space] <=> H+ [cytosol] + L-phenylalanine [cytosol]
   MetaNetX MNXR29122

324. transport of D-Glucuronate 3-(3-hydroxyphenyl)propionate glucuronide (PHPPA_GLCt)
   3-(3-Hydroxyphenyl)Propionate Glucuronide [extracellular space] => 3-(3-Hydroxyphenyl)Propionate Glucuronide [cytosol]
   Genes: 1154794.3.1586_58.peg

325. beta-glucuronidase reaction product export 3-(3-hydroxyphenyl)propionate (PHPPAte)
   p-hydroxyphenylpropionic acid [cytosol] => p-hydroxyphenylpropionic acid [extracellular space]

326. transport of D-Glucuronate Phenacetin Glucuronide (PHTN_GLCt)
   Phenacetin Glucuronide [extracellular space] => Phenacetin Glucuronide [cytosol]
   Genes: 1154794.3.1586_58.peg

327. phosphate transport via ABC system (PIabc), EC 3.6.3.27
   ATP [cytosol] + H2O [cytosol] + phosphate [extracellular space] => ADP [cytosol] + H+ [cytosol] + 2 phosphate [cytosol]
   Genes: (SAG0036_RS118855 or SAG0036_RS111955) and (SAG0036_RS111965 or SAG0036_RS118860 or SAG0036_RS111960) and (SAG0036_RS118845 or SAG0036_RS111945) and (SAG0036_RS111950 or SAG0036_RS118850)
   MetaNetX MNXR4293

328. Pantothenate transport via ECF transporter (PNTOabc)
   ATP [cytosol] + H2O [cytosol] + (R)-Pantothenate [extracellular space] => ADP [cytosol] + H+ [cytosol] + phosphate [cytosol] + (R)-Pantothenate [cytosol]

329. transport of D-Glucuronate Probenecid Acyl Beta-D-Glucuronide (PROB_GLCt)
   Probenecid Acyl Beta-D-Glucuronide [extracellular space] => Probenecid Acyl Beta-D-Glucuronide [cytosol]
   Genes: 1154794.3.1586_58.peg

330. beta-glucuronidase reaction product export Probenecid (PROBte)
   Probenecid [cytosol] => Probenecid [extracellular space]

331. transport of D-Glucuronate Prontosil Glucuronide (PRONT_GLCt)
   Prontosil Glucuronide [extracellular space] => Prontosil Glucuronide [cytosol]
   Genes: 1154794.3.1586_58.peg

332. beta-glucuronidase reaction product export Prontosil (PRONTte)
   Prontosil [cytosol] => Prontosil [extracellular space]

333. transport of D-Glucuronate Propranolol Glucuronide (PROPL_GLCt)
   Propranolol Glucuronide [extracellular space] => Propranolol Glucuronide [cytosol]
   Genes: 1154794.3.1586_58.peg

334. beta-glucuronidase reaction product export Propranolol (PROPLte)
   Propranolol [cytosol] => Propranolol [extracellular space]

335. L-proline transport via ABC system (PROabc)
   ATP [cytosol] + H2O [cytosol] + L-proline [extracellular space] => ADP [cytosol] + H+ [cytosol] + phosphate [cytosol] + L-proline [cytosol]
   Genes: SAG0036_RS120070 or SAG0036_RS0110350
   MetaNetX MNXR4453

336. transport of D-Glucuronate Paroxetine Mii Glucuronide (PRX_MII_GLCt)
   Paroxetine Mii Glucuronide [extracellular space] => Paroxetine Mii Glucuronide [cytosol]
   Genes: 1154794.3.1586_58.peg

337. beta-glucuronidase reaction product export Paroxetine Mii (PRX_MIIte)
   Paroxetine Mii [cytosol] => Paroxetine Mii [extracellular space]

338. transport of D-Glucuronate Paroxetine Mi Glucuronide (PRX_MI_GLCt)
   Paroxetine Mi Glucuronide [extracellular space] => Paroxetine Mi Glucuronide [cytosol]
   Genes: 1154794.3.1586_58.peg

339. beta-glucuronidase reaction product export Paroxetine Mi (PRX_MIte)
   Paroxetine Mi [cytosol] => Paroxetine Mi [extracellular space]

340. Putrescine-ABC transport (PTRCabc), EC 3.6.3.31
   ATP [cytosol] + H2O [cytosol] + Putrescine [extracellular space] => ADP [cytosol] + H+ [cytosol] + phosphate [cytosol] + Putrescine [cytosol]
   Genes: SAG0036_RS111365 and SAG0036_RS111355 and SAG0036_RS111360 and unknown genes and SAG0036_RS111370 and unknown gene
   MetaNetX MNXR29076

341. transport of D-Glucuronate pitavastatin-glucuronide (PTVSTGLUCt)
   pitavastatin-glucuronide [extracellular space] => pitavastatin-glucuronide [cytosol]
   Genes: 1154794.3.1586_58.peg

342. beta-glucuronidase reaction product export pitavastatin (PTVSTte)
   pitavastatin [cytosol] => pitavastatin [extracellular space]

343. transport of D-Glucuronate pravastatin glucuronide (PVSGLUCt)
   pravastatin glucuronide [extracellular space] => pravastatin glucuronide [cytosol]
   Genes: 1154794.3.1586_58.peg

344. beta-glucuronidase reaction product export pravastatin (PVSte)
   pravastatin [cytosol] => pravastatin [extracellular space]

345. Ubiquinone-8 uptake via ABC transporter (Q8abc)
   ATP [cytosol] + H2O [cytosol] + Ubiquinone-8 [extracellular space] => ADP [cytosol] + H+ [cytosol] + phosphate [cytosol] + Ubiquinone-8 [cytosol]

346. transport of D-Glucuronate Lactam N-Glucuronide Of R406 (R406_GLCt)
   Lactam N-Glucuronide Of R406 [extracellular space] => Lactam N-Glucuronide Of R406 [cytosol]
   Genes: 1154794.3.1586_58.peg

347. beta-glucuronidase reaction product export R406 (R406te)
   R406 [cytosol] => R406 [extracellular space]

348. transport of D-Glucuronate Glucuronide R529 (R529_GLCt)
   Glucuronide R529 [extracellular space] => Glucuronide R529 [cytosol]
   Genes: 1154794.3.1586_58.peg

349. beta-glucuronidase reaction product export R529 (R529te)
   R529 [cytosol] => R529 [extracellular space]

350. Transport of regorafenib-glucuronide (REGFNB_GLCt)
   regorafenib-N-ß-glucuronide [extracellular space] => regorafenib-N-ß-glucuronide [cytosol]
   Genes: 1154794.3.1586_58.peg

351. beta-glucuronidase reaction product export regorafenib (REGFNBte)
   Regorafenib [cytosol] => Regorafenib [extracellular space]

352. transport of D-Glucuronate Repaglinide Acyl-Beta-D-Glucuronide (REP_GLCt)
   Repaglinide Acyl-Beta-D-Glucuronide [extracellular space] => Repaglinide Acyl-Beta-D-Glucuronide [cytosol]
   Genes: 1154794.3.1586_58.peg

353. beta-glucuronidase reaction product export Repaglinide (REPte)
   Repaglinide [cytosol] => Repaglinide [extracellular space]

354. riboflavin transport in via proton symport reversible (RIBFLVt2r)
   H+ [extracellular space] + Riboflavin [extracellular space] <=> H+ [cytosol] + Riboflavin [cytosol]
   Genes: SAG0036_RS114760
   MetaNetX MNXR4624

355. transport of D-Glucuronate SKF 104557 Carbamyl Glucuronide (RPN_104557_CB_GLCt)
   SKF 104557 Carbamyl Glucuronide [extracellular space] => SKF 104557 Carbamyl Glucuronide [cytosol]
   Genes: 1154794.3.1586_58.peg

356. beta-glucuronidase reaction product export SKF 104557  (N-Despropyl Ropinirole) (RPN_104557te)
   SKF 104557 (N-Despropyl Ropinirole) [cytosol] => SKF 104557 (N-Despropyl Ropinirole) [extracellular space]

357. transport of D-Glucuronate SKF 96990 Glucuronide (RPN_96990_GLCt)
   SKF 96990 Glucuronide [extracellular space] => SKF 96990 Glucuronide [cytosol]
   Genes: 1154794.3.1586_58.peg

358. beta-glucuronidase reaction product export SKF 96990 (RPN_96990te)
   SKF 96990 [cytosol] => SKF 96990 [extracellular space]

359. transport of D-Glucuronate SKF 89124 Glucuronide (RPN_OH_GLCt)
   SKF 89124 Glucuronide [extracellular space] => SKF 89124 Glucuronide [cytosol]
   Genes: 1154794.3.1586_58.peg

360. beta-glucuronidase reaction product export Hydroxy Ropinirole (RPN_OHte)
   Hydroxy Ropinirole [cytosol] => Hydroxy Ropinirole [extracellular space]

361. transport of D-Glucuronate rosuvastatin-glucuronide (RSVGLUCt)
   rosuvastatin-glucuronide [extracellular space] => rosuvastatin-glucuronide [cytosol]
   Genes: 1154794.3.1586_58.peg

362. beta-glucuronidase reaction product export rosuvastatin (RSVte)
   rosuvastatin [cytosol] => rosuvastatin [extracellular space]

363. transport of D-Glucuronate R-6-Hydroxywarfarin Glucuronate (R_6OH_WARF_GLCt)
   R-6-Hydroxywarfarin Glucuronate [extracellular space] => R-6-Hydroxywarfarin Glucuronate [cytosol]
   Genes: 1154794.3.1586_58.peg

364. beta-glucuronidase reaction product export R-6-Hydroxywarfarin (R_6OH_WARFte)
   R-6-Hydroxywarfarin [cytosol] => R-6-Hydroxywarfarin [extracellular space]

365. transport of D-Glucuronate R-7-Hydroxy Warfarin Glucuronate (R_7OH_WARF_GLCt)
   R-7-Hydroxy Warfarin Glucuronate [extracellular space] => R-7-Hydroxy Warfarin Glucuronate [cytosol]
   Genes: 1154794.3.1586_58.peg

366. beta-glucuronidase reaction product export R-7-Hydroxywarfarin (R_7OH_WARFte)
   R-7-Hydroxywarfarin [cytosol] => R-7-Hydroxywarfarin [extracellular space]

367. transport of D-Glucuronate R-8-Hydroxywarfarin Glucuronate (R_8OH_WARF_GLCt)
   R-8-Hydroxywarfarin Glucuronate [extracellular space] => R-8-Hydroxywarfarin Glucuronate [cytosol]
   Genes: 1154794.3.1586_58.peg

368. beta-glucuronidase reaction product export R-8-Hydroxywarfarin (R_8OH_WARFte)
   R-8-Hydroxywarfarin [cytosol] => R-8-Hydroxywarfarin [extracellular space]

369. salicin transport via PEP:Pyr PTS (SALCpts)
   Phosphoenolpyruvate [cytosol] + Salicin [extracellular space] => Pyruvate [cytosol] + Salicin 6-phosphate [cytosol]
   Genes: unknown gene and (SAG0036_RS113285 or SAG0036_RS116915) and SAG0036_RS113440 and (SAG0036_RS116915 or SAG0036_RS113285) and (SAG0036_RS113285 or SAG0036_RS116915)
   MetaNetX MNXR55898

370. D sorbitol transport via PEPPyr PTS (SBTpts)
   Phosphoenolpyruvate [cytosol] + D-glucitol [extracellular space] => Pyruvate [cytosol] + D-Sorbitol 6-phosphate [cytosol]
   Genes: SAG0036_RS113440 and unknown genes
   MetaNetX MNXR4785

371. beta-glucuronidase reaction product export Sb-611855 (Intermediate Of M3) (SB_611855te)
   Sb-611855 (Intermediate Of M3) [cytosol] => Sb-611855 (Intermediate Of M3) [extracellular space]

372. beta-glucuronidase reaction product export Sb_Y (Intermediate Of M4) (SB_Yte)
   Sb_Y (Intermediate Of M4) [cytosol] => Sb_Y (Intermediate Of M4) [extracellular space]

373. transport of D-Glucuronate SCH 488128 (SCH_488128t)
   SCH 488128 [extracellular space] => SCH 488128 [cytosol]
   Genes: 1154794.3.1586_58.peg

374. transport of D-Glucuronate SCH 57871 Glucuronide (SCH_57871_GLCt)
   SCH 57871 Glucuronide [extracellular space] => SCH 57871 Glucuronide [cytosol]
   Genes: 1154794.3.1586_58.peg

375. beta-glucuronidase reaction product export SCH 57871 (SCH_57871te)
   SCH 57871 [cytosol] => SCH 57871 [extracellular space]

376. L-serine reversible transport via proton symport (SERt2r)
   H+ [extracellular space] + L-serine [extracellular space] <=> H+ [cytosol] + L-serine [cytosol]
   MetaNetX MNXR104352

377. transport of D-Glucuronate Nw 1689 Acyl Glucuronide (SFND_1689_GLCt)
   Nw 1689 Acyl Glucuronide [extracellular space] => Nw 1689 Acyl Glucuronide [cytosol]
   Genes: 1154794.3.1586_58.peg

378. beta-glucuronidase reaction product export Nw 1689 (N-Dealkylated Safinamide) (SFND_1689te)
   Nw 1689 (N-Dealkylated Safinamide) [cytosol] => Nw 1689 (N-Dealkylated Safinamide) [extracellular space]

379. transport of D-Glucuronate Sulfathiazole Glucuronide (SFTZ_GLCt)
   Sulfathiazole Glucuronide [extracellular space] => Sulfathiazole Glucuronide [cytosol]
   Genes: 1154794.3.1586_58.peg

380. beta-glucuronidase reaction product export Sulfathiazole (SFTZte)
   Sulfathiazole [cytosol] => Sulfathiazole [extracellular space]

381. transport of D-Glucuronate simvastatin-acyl-glucuronide (SIMVGLUCt)
   simvastatin-acyl-glucuronide [extracellular space] => simvastatin-acyl-glucuronide [cytosol]
   Genes: 1154794.3.1586_58.peg

382. transport of D-Glucuronate 2-Sulfamoylacetylphenol Glucuronide (SMAP_GLCt)
   2-Sulfamoylacetylphenol Glucuronide [extracellular space] => 2-Sulfamoylacetylphenol Glucuronide [cytosol]
   Genes: 1154794.3.1586_58.peg

383. beta-glucuronidase reaction product export 2-Sulfamoylacetylphenol (SMAPte)
   2-Sulfamoylacetylphenol [cytosol] => 2-Sulfamoylacetylphenol [extracellular space]

384. beta-glucuronidase reaction product export simvastatin dihydroxy acid form (SMVACIDte)
   simvastatin dihydroxy acid form [cytosol] => simvastatin dihydroxy acid form [extracellular space]

385. transport of D-Glucuronate SN38 glucuronide (SN38Gt)
   SN38 glucuronide [extracellular space] => SN38 glucuronide [cytosol]
   Genes: 1154794.3.1586_58.peg

386. beta-glucuronidase reaction product export SN-38 (active metabolite of irinotecan) (SN38te)
   SN-38 [cytosol] => SN-38 [extracellular space]

387. sulfate transport in via proton symport (SO4t2)
   H+ [extracellular space] + sulfate [extracellular space] <=> H+ [cytosol] + sulfate [cytosol]
   MetaNetX MNXR4870

388. spermidine transport via ABC system (SPMDabc), EC 3.6.3.31
   ATP [cytosol] + H2O [cytosol] + Spermidine [extracellular space] => ADP [cytosol] + H+ [cytosol] + phosphate [cytosol] + Spermidine [cytosol]
   Genes: unknown gene and SAG0036_RS111355 and SAG0036_RS111365 and unknown gene and SAG0036_RS111370 and unknown gene and SAG0036_RS111360
   MetaNetX MNXR29075

389. transport of D-Glucuronate Sulfinpyrazone Glucuronide (SPZ_GLCt)
   Sulfinpyrazone Glucuronide [extracellular space] => Sulfinpyrazone Glucuronide [cytosol]
   Genes: 1154794.3.1586_58.peg

390. transport of D-Glucuronate Sulfinpyrazone Sulfone Glucuronide (SPZ_SFN_GLCt)
   Sulfinpyrazone Sulfone Glucuronide [extracellular space] => Sulfinpyrazone Sulfone Glucuronide [cytosol]
   Genes: 1154794.3.1586_58.peg

391. beta-glucuronidase reaction product export Sulfinpyrazone Sulfone (SPZ_SFNte)
   Sulfinpyrazone Sulfone [cytosol] => Sulfinpyrazone Sulfone [extracellular space]

392. beta-glucuronidase reaction product export Sulfinpyrazone (SPZte)
   Sulfinpyrazone [cytosol] => Sulfinpyrazone [extracellular space]

393. transport of D-Glucuronate Sitagliptin M3 (Ether Glucuronide Conjugate Of A Hydroxylated Derivative) (STG_M3t)
   Sitagliptin M3 (Ether Glucuronide Conjugate Of A Hydroxylated Derivative) [extracellular space] => Sitagliptin M3 (Ether Glucuronide Conjugate Of A Hydroxylated Derivative) [cytosol]
   Genes: 1154794.3.1586_58.peg

394. transport of D-Glucuronate Sitagliptin M4 (N-Carbomyl Glucuronide Conjugate) (STG_M4t)
   Sitagliptin M4 (N-Carbomyl Glucuronide Conjugate) [extracellular space] => Sitagliptin M4 (N-Carbomyl Glucuronide Conjugate) [cytosol]
   Genes: 1154794.3.1586_58.peg

395. beta-glucuronidase reaction product export Sitagliptin (STGte)
   Sitagliptin [cytosol] => Sitagliptin [extracellular space]

396. Succinate transport via diffusion (SUCCt)
   Succinate [cytosol] <=> Succinate [extracellular space]

397. sucrose transport via PEP:Pyr PTS (SUCpts), EC 2.7.1.69
   Phosphoenolpyruvate [cytosol] + Sucrose [extracellular space] => Pyruvate [cytosol] + Sucrose 6-phosphate [cytosol]
   Genes: SAG0036_RS113440 and SAG0036_RS115475 and unknown gene and SAG0036_RS115475
   MetaNetX MNXR4963

398. transport of D-Glucuronate S-4-Hydroxywarfarin Glucuronate (S_4OH_WARF_GLCt)
   S-4-Hydroxywarfarin Glucuronate [extracellular space] => S-4-Hydroxywarfarin Glucuronate [cytosol]
   Genes: 1154794.3.1586_58.peg

399. beta-glucuronidase reaction product export S-4-Hydroxywarfarin (S_4OH_WARFte)
   S-4-Hydroxywarfarin [cytosol] => S-4-Hydroxywarfarin [extracellular space]

400. transport of D-Glucuronate S-6-Hydroxywarfarin Glucuronate (S_6OH_WARF_GLCt)
   S-6-Hydroxywarfarin Glucuronate [extracellular space] => S-6-Hydroxywarfarin Glucuronate [cytosol]
   Genes: 1154794.3.1586_58.peg

401. beta-glucuronidase reaction product export S-6-Hydroxywarfarin (S_6OH_WARFte)
   S-6-Hydroxywarfarin [cytosol] => S-6-Hydroxywarfarin [extracellular space]

402. transport of D-Glucuronate N-(2-Methyl-3-Chlorophenyl)-Anthranilic Acid (TATt)
   N-(2-Methyl-3-Chlorophenyl)-Anthranilic Acid [extracellular space] => N-(2-Methyl-3-Chlorophenyl)-Anthranilic Acid [cytosol]
   Genes: 1154794.3.1586_58.peg

403. transport of D-Glucuronate Troglitazone Glucuronide (TGZ_GLCt)
   Troglitazone Glucuronide [extracellular space] => Troglitazone Glucuronide [cytosol]
   Genes: 1154794.3.1586_58.peg

404. beta-glucuronidase reaction product export Troglitazone (TGZte)
   Troglitazone [cytosol] => Troglitazone [extracellular space]

405. thiamine transport via ABC system (THMabc)
   ATP [cytosol] + H2O [cytosol] + Thiamin [extracellular space] => ADP [cytosol] + H+ [cytosol] + phosphate [cytosol] + Thiamin [cytosol]
   Genes: 1154794.3.1466.peg
   MetaNetX MNXR5051

406. L-threonine reversible transport via proton symport (THRt2r)
   H+ [extracellular space] + L-threonine [extracellular space] <=> H+ [cytosol] + L-threonine [cytosol]
   MetaNetX MNXR5067

407. beta-glucuronidase reaction product export thiomethyl-sulphoxide-conjugate-acetaminophen (THSACMPte)
   thiomethyl-sulphoxide-conjugate-acetaminophen [cytosol] => thiomethyl-sulphoxide-conjugate-acetaminophen [extracellular space]

408. beta-glucuronidase reaction product export Tolfenamic Acid 1A (TLF_A_1Ate)
   Tolfenamic Acid 1A [cytosol] => Tolfenamic Acid 1A [extracellular space]

409. beta-glucuronidase reaction product export Tolfenamic Acid 1B (TLF_A_1Bte)
   Tolfenamic Acid 1B [cytosol] => Tolfenamic Acid 1B [extracellular space]

410. beta-glucuronidase reaction product export Tolfenamic Acid 1X (TLF_A_1Xte)
   Tolfenamic Acid 1X [cytosol] => Tolfenamic Acid 1X [extracellular space]

411. beta-glucuronidase reaction product export Tolfenamic Acid 2A (TLF_A_2Ate)
   Tolfenamic Acid 2A [cytosol] => Tolfenamic Acid 2A [extracellular space]

412. beta-glucuronidase reaction product export Tolfenamic Acid 2 (TLF_A_2te)
   Tolfenamic Acid 2 [cytosol] => Tolfenamic Acid 2 [extracellular space]

413. beta-glucuronidase reaction product export Tolfenamic Acid 3 (TLF_A_3te)
   Tolfenamic Acid 3 [cytosol] => Tolfenamic Acid 3 [extracellular space]

414. beta-glucuronidase reaction product export Tolfenamic Acid 4 (TLF_A_4te)
   Tolfenamic Acid 4 [cytosol] => Tolfenamic Acid 4 [extracellular space]

415. transport of D-Glucuronate N-(2-Hydroxymethyl-3-Chlorophenyl)-Anthranilic Acid (TLF_A_M1t)
   N-(2-Hydroxymethyl-3-Chlorophenyl)-Anthranilic Acid [extracellular space] => N-(2-Hydroxymethyl-3-Chlorophenyl)-Anthranilic Acid [cytosol]
   Genes: 1154794.3.1586_58.peg

416. transport of D-Glucuronate N-(2-Hydroxymethyl-3-Chloro-4-Hydroxyphenyl)-Anthranilic Acid (TLF_A_M2t)
   N-(2-Hydroxymethyl-3-Chloro-4-Hydroxyphenyl)-Anthranilic Acid [extracellular space] => N-(2-Hydroxymethyl-3-Chloro-4-Hydroxyphenyl)-Anthranilic Acid [cytosol]
   Genes: 1154794.3.1586_58.peg

417. transport of D-Glucuronate N-(2-Formyl-3-Chlorophenyl) Anthranilic Acid (TLF_A_M3t)
   N-(2-Formyl-3-Chlorophenyl) Anthranilic Acid [extracellular space] => N-(2-Formyl-3-Chlorophenyl) Anthranilic Acid [cytosol]
   Genes: 1154794.3.1586_58.peg

418. transport of D-Glucuronate Tolfenamic Acid M4A (TLF_A_M4At)
   Tolfenamic Acid M4A [extracellular space] => Tolfenamic Acid M4A [cytosol]
   Genes: 1154794.3.1586_58.peg

419. transport of D-Glucuronate N-(2-Methyl-3- Chloro-4-Hydroxyphenyl)-Anthranilic Acid (TLF_A_M4t)
   N-(2-Methyl-3- Chloro-4-Hydroxyphenyl)-Anthranilic Acid [extracellular space] => N-(2-Methyl-3- Chloro-4-Hydroxyphenyl)-Anthranilic Acid [cytosol]
   Genes: 1154794.3.1586_58.peg

420. transport of D-Glucuronate Tolfenamic Acid M5A (TLF_A_M5At)
   Tolfenamic Acid M5A [extracellular space] => Tolfenamic Acid M5A [cytosol]
   Genes: 1154794.3.1586_58.peg

421. transport of D-Glucuronate Tolfenamic Acid M5B (TLF_A_M5Bt)
   Tolfenamic Acid M5B [extracellular space] => Tolfenamic Acid M5B [cytosol]
   Genes: 1154794.3.1586_58.peg

422. transport of D-Glucuronate N-(2-Carboxy-3-Chlorophenyl)-Anthranilic Acid (TLF_A_M6t)
   N-(2-Carboxy-3-Chlorophenyl)-Anthranilic Acid [extracellular space] => N-(2-Carboxy-3-Chlorophenyl)-Anthranilic Acid [cytosol]
   Genes: 1154794.3.1586_58.peg

423. transport of D-Glucuronate N-(2-Methyl-3-Chloro-4-Metoxyphenyl)-Anthranilic Acid (TLF_A_M9t)
   N-(2-Methyl-3-Chloro-4-Metoxyphenyl)-Anthranilic Acid [extracellular space] => N-(2-Methyl-3-Chloro-4-Metoxyphenyl)-Anthranilic Acid [cytosol]
   Genes: 1154794.3.1586_58.peg

424. beta-glucuronidase reaction product export Tolfenamic Acid (TLF_Ate)
   Tolfenamic Acid [cytosol] => Tolfenamic Acid [extracellular space]

425. transport of D-Glucuronate Telmisartan Glucuronide (TLMS_GLCt)
   Telmisartan Glucuronide [extracellular space] => Telmisartan Glucuronide [cytosol]
   Genes: 1154794.3.1586_58.peg

426. beta-glucuronidase reaction product export Telmisartan (TLMSte)
   Telmisartan [cytosol] => Telmisartan [extracellular space]

427. beta-glucuronidase reaction product export thiomethyl-conjugate-acetaminophen (TMACMPte)
   thiomethyl-conjugate-acetaminophen [cytosol] => thiomethyl-conjugate-acetaminophen [extracellular space]

428. transport of D-Glucuronate Tolcapone N-Acetyl Amino Glucuronide (TOLCP_AC_GLCt)
   Tolcapone N-Acetyl Amino Glucuronide [extracellular space] => Tolcapone N-Acetyl Amino Glucuronide [cytosol]
   Genes: 1154794.3.1586_58.peg

429. beta-glucuronidase reaction product export Tolcapone N-Acetyl Amino Metabolite (TOLCP_ACte)
   Tolcapone N-Acetyl Amino Metabolite [cytosol] => Tolcapone N-Acetyl Amino Metabolite [extracellular space]

430. transport of D-Glucuronate Tolcapone Amine Glucuronide (TOLCP_AM_GLCt)
   Tolcapone Amine Glucuronide [extracellular space] => Tolcapone Amine Glucuronide [cytosol]
   Genes: 1154794.3.1586_58.peg

431. beta-glucuronidase reaction product export Tolcapone Amine Derivative (TOLCP_AMte)
   Tolcapone Amine Derivative [cytosol] => Tolcapone Amine Derivative [extracellular space]

432. transport of D-Glucuronate Tolcapone 3-Beta-D-Glucuronide (TOLCP_GLCt)
   Tolcapone 3-Beta-D-Glucuronide [extracellular space] => Tolcapone 3-Beta-D-Glucuronide [cytosol]
   Genes: 1154794.3.1586_58.peg

433. beta-glucuronidase reaction product export Tolcapone?è (TOLCPte)
   Tolcapone [cytosol] => Tolcapone [extracellular space]

434. beta-glucuronidase reaction product export Tempol Hydroxylamine (TPNOHte)
   Tempol Hydroxylamine [cytosol] => Tempol Hydroxylamine [extracellular space]

435. transport of D-Glucuronate Tempol 1-O-Glucuronide And 4-O-Glucoside (TPNO_1GLC_4Gt)
   Tempol 1-O-Glucuronide And 4-O-Glucoside [extracellular space] => Tempol 1-O-Glucuronide And 4-O-Glucoside [cytosol]
   Genes: 1154794.3.1586_58.peg

436. transport of D-Glucuronate Tempol 4-O-Glucuronide (TPNO_4GLCt)
   Tempol 4-O-Glucuronide [extracellular space] => Tempol 4-O-Glucuronide [cytosol]
   Genes: 1154794.3.1586_58.peg

437. beta-glucuronidase reaction product export Tempol 4-O-Glucoside (TPNO_4Gte)
   Tempol 4-O-Glucoside [cytosol] => Tempol 4-O-Glucoside [extracellular space]

438. trehalose transport via PEP:Pyr PTS (TREpts), EC 2.7.1.69
   Phosphoenolpyruvate [cytosol] + Trehalose [extracellular space] => Pyruvate [cytosol] + alpha,alpha-Trehalose 6-phosphate [cytosol]
   Genes: SAG0036_RS117955 and unknown gene and SAG0036_RS117955 and SAG0036_RS113440
   MetaNetX MNXR5126

439. L-tryptophan reversible transport via proton symport (TRPt2r)
   H+ [extracellular space] + L-tryptophan [extracellular space] <=> H+ [cytosol] + L-tryptophan [cytosol]
   MetaNetX MNXR5145

440. transport of D-Glucuronate thiomethyl-sulphoxide-acetaminophen-glucuronide (TSACMGLUCt)
   thiomethyl-sulphoxide-acetaminophen-glucuronide [extracellular space] => thiomethyl-sulphoxide-acetaminophen-glucuronide [cytosol]
   Genes: 1154794.3.1586_58.peg

441. L-tyrosine reversible transport via proton symport (TYRt2r)
   H+ [extracellular space] + L-tyrosine [extracellular space] <=> H+ [cytosol] + L-tyrosine [cytosol]
   MetaNetX MNXR5180

442. uracil transport in via proton symport (URAt2)
   H+ [extracellular space] + uracil [extracellular space] => H+ [cytosol] + uracil [cytosol]
   Genes: SAG0036_RS111200 or WP_000174081.1

443. L-valine transport via ABC system (VALabc)
   ATP [cytosol] + H2O [cytosol] + L-valine [extracellular space] => ADP [cytosol] + H+ [cytosol] + phosphate [cytosol] + L-valine [cytosol]
   Genes: 1154794.3.926.peg or 1154794.3.927_25.peg or 1154794.3.928_26.peg or 1154794.3.929_23.peg or 1154794.3.930_22.peg
   MetaNetX MNXR5322

444. L-Valine Transport via Diffusion (Extracellular to Cytosol) (VALtec)
   L-valine [extracellular space] <=> L-valine [cytosol]
   Genes: 1154794.3.1674_29.peg
   MetaNetX MNXR105190

445. L valine transport in via proton symport (VALt2)
   H+ [extracellular space] + L-valine [extracellular space] => H+ [cytosol] + L-valine [cytosol]
   Genes: SAG0036_RS116100 or SAG0036_RS115730

446. L-Valine Transport in via Sodium Symport (VALt4)
   Sodium [extracellular space] + L-valine [extracellular space] => Sodium [cytosol] + L-valine [cytosol]
   Genes: 1154794.3.908_27.peg or 1154794.3.981_27.peg
   MetaNetX MNXR105189

447. xanthine transport in via proton symport (XANt2)
   H+ [extracellular space] + Xanthine [extracellular space] => H+ [cytosol] + Xanthine [cytosol]
   Genes: 1154794.3.1872.peg

448. Transport of estriol-16-glucuronide (estriolup)
   16-Glucuronide-estriol [extracellular space] => 16-Glucuronide-estriol [cytosol]
   Genes: 1154794.3.1586_58.peg

449. Major Facilitator(MFS) TCDB:2.A.1.14.6 (r2137)
   Chloride [extracellular space] <=> Chloride [cytosol]
   Genes: SAG0036_RS118670 or SAG0036_RS112565
   MetaNetX MNXR1218

450. 7-Aminoclonazepam transport, reversible, hypothetical reaction (t7ACZP)
   7-Aminoclonazepam [extracellular space] <=> 7-Aminoclonazepam [cytosol]

451. 7-Amino Nitrozepam transport, reversible, hypothetical reaction (tANZP)
   7-Amino Nitrozepam [extracellular space] <=> 7-Amino Nitrozepam [cytosol]

452. Clonazepam transport, reversible, hypothetical reaction (tCZP)
   Clonazepam [extracellular space] <=> Clonazepam [cytosol]

453. Transport of 1,4-Dihydroxy-2-naphthoate, hypothetical reaction (tDHNA)
   1,4-Dihydroxy-2-naphthoate [extracellular space] <=> 1,4-Dihydroxy-2-naphthoate [cytosol]

454. Nitrosochloramphenicol transport, reversible, hypothetical reaction (tNCAP)
   Nitrosochloramphenicol [extracellular space] <=> Nitrosochloramphenicol [cytosol]

455. Nitrazepam transport, reversible, hypothetical reaction (tNZP)
   Nitrazepam, Benzalin, Neozepam [extracellular space] <=> Nitrazepam, Benzalin, Neozepam [cytosol]

456. cadmium transport out via antiport, reversible (CD2t6r)
   Cadmium [cytosol] + H+ [extracellular space] + potassium [extracellular space] <=> Cadmium [extracellular space] + H+ [cytosol] + potassium [cytosol]
   Genes: SAG0036_RS119400
   MetaNetX MNXR79902

457. potassium transport via uniport reversible (facilitated diffusion) (Kt1r)
   potassium [extracellular space] <=> potassium [cytosol]
   MetaNetX MNXR3189

458. potassium proton antiporter irreversible (Kt3)
   H+ [extracellular space] + potassium [cytosol] => H+ [cytosol] + potassium [extracellular space]
   Genes: (SAG0036_RS115950 or SAG0036_RS115765) or (SAG0036_RS115760 or SAG0036_RS115955)

459. Zinc transport out via antiport (ZN2t4)
   H+ [extracellular space] + potassium [extracellular space] + Zinc [cytosol] <=> H+ [cytosol] + potassium [cytosol] + Zinc [extracellular space]
   Genes: SAG0036_RS119400
   MetaNetX MNXR27629

460. zinc transport via ABC system (ZNabc), EC 3.6.3.5
   ATP [cytosol] + H2O [cytosol] + Zinc [extracellular space] => ADP [cytosol] + H+ [cytosol] + phosphate [cytosol] + Zinc [cytosol]
   Genes: unknown gene and SAG0036_RS118125 and SAG0036_RS118130
   MetaNetX MNXR5385

461. beta-glucuronidase reaction product export Chloramphenicol (CHLPHNCLte)
   Chloramphenicol [cytosol] => Chloramphenicol [extracellular space]

462. Chloramphenicol transport, reversible, hypothetical reaction (tCAP)
   Chloramphenicol [extracellular space] <=> Chloramphenicol [cytosol]

463. Copper transport via ABC system (Cuabc), EC 3.6.3.4
   ATP [cytosol] + Cu2+ [extracellular space] + H2O [cytosol] => ADP [cytosol] + Cu2+ [cytosol] + H+ [cytosol] + phosphate [cytosol]
   Genes: SAG0036_RS117310
   MetaNetX MNXR19990

464. Copper export via ATPase (Cut1), EC 3.6.3, 3.6.3.4
   ATP [cytosol] + Cu2+ [cytosol] + H2O [cytosol] => ADP [cytosol] + Cu2+ [extracellular space] + H+ [cytosol] + phosphate [cytosol]
   Genes: SAG0036_RS117310
   MetaNetX MNXR19990

465. transport of D-Glucuronate Hesperetin 3-O-Glucuronide (Aglycone Of Hesperidin) (HST_3_GLCt)
   Hesperetin 3-O-Glucuronide (Aglycone Of Hesperidin) [extracellular space] => Hesperetin 3-O-Glucuronide (Aglycone Of Hesperidin) [cytosol]
   Genes: 1154794.3.1586_58.peg

466. beta-glucuronidase reaction product export Hesperetin 3-O-Glucuronide (Aglycone Of Hesperidin) (HST_3_GLCte)
   Hesperetin 3-O-Glucuronide (Aglycone Of Hesperidin) [cytosol] => Hesperetin 3-O-Glucuronide (Aglycone Of Hesperidin) [extracellular space]

467. transport of D-Glucuronate Hesperetin 7-O-Glucuronide (Aglycone Of Hesperidin) (HST_7_GLCt)
   Hesperetin 7-O-Glucuronide (Aglycone Of Hesperidin) [extracellular space] => Hesperetin 7-O-Glucuronide (Aglycone Of Hesperidin) [cytosol]
   Genes: 1154794.3.1586_58.peg

468. beta-glucuronidase reaction product export Hesperetin 7-O-Glucuronide (Aglycone Of Hesperidin) (HST_7_GLCte)
   Hesperetin 7-O-Glucuronide (Aglycone Of Hesperidin) [cytosol] => Hesperetin 7-O-Glucuronide (Aglycone Of Hesperidin) [extracellular space]

469. magnesium transport via ABC system (MG2abc), EC 3.6.3.2
   ATP [cytosol] + H2O [cytosol] + magnesium [extracellular space] => ADP [cytosol] + H+ [cytosol] + magnesium [cytosol] + phosphate [cytosol]
   MetaNetX MNXR3513

470. magnesium transport in/out via permease (no H+) (MGt5)
   magnesium [cytosol] <=> magnesium [extracellular space]
   Genes: (QOR44_RS04195 [WP_000634649.1] or QOR44_RS08320 [WP_000812124.1]) or (SAG0036_RS115405 or SAG0036_RS118220 or SAG0036_RS113695)
   MetaNetX MNXR3516

471. D-ribose transport out via ABC system (RIBABCte)
   ATP [cytosol] + H2O [cytosol] + D-ribose [cytosol] => ADP [cytosol] + H+ [cytosol] + phosphate [cytosol] + D-ribose [extracellular space]
   Genes: SAG0036_RS110815 and SAG0036_RS110820 and SAG0036_RS110810 and SAG0036_RS110805
   MetaNetX MNXR69860

472. D-ribose transport via ABC system (RIBabc), EC 3.6.3.17
   ATP [cytosol] + H2O [cytosol] + D-ribose [extracellular space] => ADP [cytosol] + H+ [cytosol] + phosphate [cytosol] + D-ribose [cytosol]
   Genes: SAG0036_RS110810 and SAG0036_RS110820 and SAG0036_RS110815 and SAG0036_RS110805
   MetaNetX MNXR69860

473. transport of D-Glucuronate N-(2-Methyl-3-Chloro-5-Hydroxyphenyl)-Anthranilic Acid (TLF_A_M5t)
   N-(2-Methyl-3-Chloro-5-Hydroxyphenyl)-Anthranilic Acid [extracellular space] => N-(2-Methyl-3-Chloro-5-Hydroxyphenyl)-Anthranilic Acid [cytosol]
   Genes: 1154794.3.1586_58.peg

474. beta-glucuronidase reaction product export N-(2-Methyl-3-Chloro-5-Hydroxyphenyl)-Anthranilic Acid (TLF_A_M5te)
   N-(2-Methyl-3-Chloro-5-Hydroxyphenyl)-Anthranilic Acid [cytosol] => N-(2-Methyl-3-Chloro-5-Hydroxyphenyl)-Anthranilic Acid [extracellular space]